242619.8 (emmamglass/PATHGENN): Glycerophospholipid metabolism
Organism: Porphyromonas gingivalis W83
17 reactions and 11 genes.
The model file names no subsystems; reactions are grouped by the subsystem or pathway that their identifiers have in BiGG, VMH, KEGG or MetaCyc, so a group may be only a fragment of its pathway.
Identifiers like rpr:RP819 are KEGG genes, often of other species, which seem to stand in for this genome's matching genes.

reaction | equation | compartment | EC | gene rule | PMID
Phosphatidylcholine phosphatidohydrolase | Lecithin + H2O ⇌ Choline + H+ + 1,2-diacyl-sn-glycerol 3-phosphate | cytosol | 3.1.4.4 | rpr:RP819 | -
Phosphatidylethanolamine phosphatidohydrolase | Phosphatidylethanolamine + H2O ⇌ 1,2-diacyl-sn-glycerol 3-phosphate + H+ + Aminoethanol | cytosol | 3.1.4.4 | rpr:RP819 | -
CTP:phosphatidate cytidyltransferase | CTP + 1,2-diacyl-sn-glycerol 3-phosphate ⇌ CDP-diacylglycerol + PPi | cytosol | 2.7.7.41 | pgi:PG_0046 | -
Phsophatidyl-L-serine carboxy-lyase | ps_BS + H+ ⇌ CO2 + Phosphatidylethanolamine | cytosol | 4.1.1.65 | pgi:PG_0965 | -
Phosphatidylethanolamine 2-acylhydrolase | H2O + Phosphatidylethanolamine ⇌ L-2-Lysophosphatidylethanolamine + Carboxylic acid + H+ | cytosol | 3.1.1.4 | hmi:soil367_10020 | -
L-2-Lysophosphatidylethanolamine aldehydohydrolase | L-1-Lysophosphatidylethanolamine + H2O ⇌ Glycerophosphoethanolamine + Carboxylic acid + H+ | cytosol | 3.1.1.5 | aym:YM304_37040 | -
1-Acyl-sn-glycero-3-phosphoethanolamine aldehydohydrolase | H2O + L-2-Lysophosphatidylethanolamine ⇌ Carboxylic acid + H+ + Glycerophosphoethanolamine | cytosol | 3.1.1.5 | aym:YM304_37040 | -
2-Lysophosphatidylcholine Acylhydrolase | H2O + 2-Lysolecithin ⇌ Carboxylic acid + H+ + Glycerophosphocholine | cytosol | 3.1.1.5 | aym:YM304_37040 | -
2-Acyl-sn-glycero-3-phosphocholine acylhydrolase | 3-Lysolecithin + H2O ⇌ Glycerophosphocholine + H+ + Fatty acid | cytosol | 3.1.1.5 | aym:YM304_37040 | -
Phosphatidylcholine 2-acylhydrolase | H2O + Lecithin ⇌ 2-Lysolecithin + Fatty acid + H+ | cytosol | 3.1.1.4 | hmi:soil367_10020 | -
1.1.1.8-RXN | Glycerol-3-phosphate + NAD ⇌ NADH + H+ + Glycerone-phosphate | cytosol | 1.1.1.8, 1.1.1.94 | pgi:PG_1369 | -
Glycerol-3-Phosphate Dehydrogenase (Nad(P)+)-(Nadp) | NADP + Glycerol-3-phosphate ⇌ NADPH + H+ + Glycerone-phosphate | cytosol | 1.1.1.94 | pgi:PG_1369 | -
Sn-Glycerol-1-Phosphate:Nad 2-Oxidoreductase | DL-Glyceryl 1-phosphate + NAD ⇌ NADH + H+ + Glycerone-phosphate | cytosol | 1.1.1.261 | pgi:PG_1514 | -
Sn-Glycerol-1-Phosphate:Nadp 2-Oxidoreductase | NADP + DL-Glyceryl 1-phosphate ⇌ NADPH + H+ + Glycerone-phosphate | cytosol | 1.1.1.261 | pgi:PG_1514 | -
CTP:sn-glycerol-3-phosphate cytidylyltransferase | CTP + Glycerol-3-phosphate ⇌ CDPglycerol + PPi | cytosol | 2.7.7.39 | pgi:PG_2068 | -
Phosphatidylglycerophosphate phosphohydrolase | Phosphatidylglycerophosphate + H2O ⇌ Phosphate + Phosphatidylglycerol | cytosol | 3.1.3.27 | pgi:PG_0508 | -
cardiolipin synthase | 2 Phosphatidylglycerol ⇌ Glycerol + Cardiolipin | cytosol | 2.7.8.- | pgi:PG_1647 or xph:XppCFBP6546_13635 | -

Genes: rpr:RP819, pgi:PG_0965, pgi:PG_1647, xph:XppCFBP6546_13635, pgi:PG_0046, pgi:PG_1369, pgi:PG_2068, pgi:PG_0508, pgi:PG_1514, hmi:soil367_10020, aym:YM304_37040